# Metabolic pathways - Streptococcus thermophilus ND03 (part 1 of 4)
KEGG pathway stn01100
Organism: Streptococcus thermophilus ND03 (Prokaryotes > Bacteria > Bacilli > Streptococcus)
Genes are placed on KEGG's reference pathway by orthology. The organism may not use every step.
Class: Pathway map

## Fatty acid biosynthesis, elongation (module M00083, complete in this genome)
Step 1: Acetyl-[acyl-carrier protein] + Malonyl-[acyl-carrier protein] <=> Acetoacetyl-[acp]. Acetyl-[acyl-carrier protein] + Malonyl-[acyl-carrier protein] <=> Acetoacetyl-[acp] + CO2 + Acyl-carrier protein (R04355, EC 2.3.1.179). Catalysed by 3-oxoacyl-[acyl-carrier-protein] synthase II: STND_0379.
Step 2: Acetoacetyl-[acp] <=> (3R)-3-Hydroxybutanoyl-[acyl-carrier protein]. (3R)-3-Hydroxybutanoyl-[acyl-carrier protein] + NADP+ <=> Acetoacetyl-[acp] + NADPH + H+ (R04533, EC 1.1.1.100). Catalysed by 3-oxoacyl-[acyl-carrier protein] reductase: STND_0378.
Step 3: (3R)-3-Hydroxybutanoyl-[acyl-carrier protein] <=> But-2-enoyl-[acyl-carrier protein]. (3R)-3-Hydroxybutanoyl-[acyl-carrier protein] <=> But-2-enoyl-[acyl-carrier protein] + H2O (R04428, EC 4.2.1.59). Catalysed by 3-hydroxyacyl-[acyl-carrier-protein] dehydratase: STND_0381.
Step 4: But-2-enoyl-[acyl-carrier protein] <=> Butyryl-[acp]. Butyryl-[acp] + NAD+ <=> But-2-enoyl-[acyl-carrier protein] + NADH + H+ (R04429, EC 1.3.1.9). Catalysed by enoyl-[acyl-carrier protein] reductase II: STND_0376.
Step 5: Butyryl-[acp] + Malonyl-[acyl-carrier protein] <=> 3-Oxohexanoyl-[acp]. Butyryl-[acp] + Malonyl-[acyl-carrier protein] <=> 3-Oxohexanoyl-[acp] + CO2 + Acyl-carrier protein (R04952, EC 2.3.1.179). Catalysed by 3-oxoacyl-[acyl-carrier-protein] synthase II: STND_0379.
Step 6: 3-Oxohexanoyl-[acp] <=> (3R)-3-Hydroxyhexanoyl-[acyl-carrier protein]. (3R)-3-Hydroxyhexanoyl-[acyl-carrier protein] + NADP+ <=> 3-Oxohexanoyl-[acp] + NADPH + H+ (R04953, EC 1.1.1.100). Catalysed by 3-oxoacyl-[acyl-carrier protein] reductase: STND_0378.
Step 7: (3R)-3-Hydroxyhexanoyl-[acyl-carrier protein] <=> trans-Hex-2-enoyl-[acp]. (3R)-3-Hydroxyhexanoyl-[acyl-carrier protein] <=> trans-Hex-2-enoyl-[acp] + H2O (R04954, EC 4.2.1.59). Catalysed by 3-hydroxyacyl-[acyl-carrier-protein] dehydratase: STND_0381.
Step 8: trans-Hex-2-enoyl-[acp] <=> Hexanoyl-[acp]. Hexanoyl-[acp] + NAD+ <=> trans-Hex-2-enoyl-[acp] + NADH + H+ (R04955, EC 1.3.1.9). Catalysed by enoyl-[acyl-carrier protein] reductase II: STND_0376.
Step 9: Hexanoyl-[acp] + Malonyl-[acyl-carrier protein] <=> 3-Oxooctanoyl-[acp]. Hexanoyl-[acp] + Malonyl-[acyl-carrier protein] <=> 3-Oxooctanoyl-[acp] + CO2 + Acyl-carrier protein (R04957, EC 2.3.1.179). Catalysed by 3-oxoacyl-[acyl-carrier-protein] synthase II: STND_0379.
Step 10: 3-Oxooctanoyl-[acp] <=> (3R)-3-Hydroxyoctanoyl-[acyl-carrier protein]. (3R)-3-Hydroxyoctanoyl-[acyl-carrier protein] + NADP+ <=> 3-Oxooctanoyl-[acp] + NADPH + H+ (R04536, EC 1.1.1.100). Catalysed by 3-oxoacyl-[acyl-carrier protein] reductase: STND_0378.
Step 11: (3R)-3-Hydroxyoctanoyl-[acyl-carrier protein] <=> trans-Oct-2-enoyl-[acp]. (3R)-3-Hydroxyoctanoyl-[acyl-carrier protein] <=> trans-Oct-2-enoyl-[acp] + H2O (R04537, EC 4.2.1.59). Catalysed by 3-hydroxyacyl-[acyl-carrier-protein] dehydratase: STND_0381.
Step 12: trans-Oct-2-enoyl-[acp] <=> Octanoyl-[acp]. Octanoyl-[acp] + NAD+ <=> trans-Oct-2-enoyl-[acp] + NADH + H+ (R04958, EC 1.3.1.9). Catalysed by enoyl-[acyl-carrier protein] reductase II: STND_0376.
Step 13: Octanoyl-[acp] + Malonyl-[acyl-carrier protein] <=> 3-Oxodecanoyl-[acp]. Octanoyl-[acp] + Malonyl-[acyl-carrier protein] <=> 3-Oxodecanoyl-[acp] + CO2 + Acyl-carrier protein (R04960, EC 2.3.1.179). Catalysed by 3-oxoacyl-[acyl-carrier-protein] synthase II: STND_0379.
Step 14: 3-Oxodecanoyl-[acp] <=> (3R)-3-Hydroxydecanoyl-[acyl-carrier protein]. (3R)-3-Hydroxydecanoyl-[acyl-carrier protein] + NADP+ <=> 3-Oxodecanoyl-[acp] + NADPH (R04534, EC 1.1.1.100). Catalysed by 3-oxoacyl-[acyl-carrier protein] reductase: STND_0378.
Step 15: (3R)-3-Hydroxydecanoyl-[acyl-carrier protein] <=> trans-Dec-2-enoyl-[acp]. (3R)-3-Hydroxydecanoyl-[acyl-carrier protein] <=> trans-Dec-2-enoyl-[acp] + H2O (R04535, EC 4.2.1.59). Catalysed by 3-hydroxyacyl-[acyl-carrier-protein] dehydratase: STND_0381.
Step 16: trans-Dec-2-enoyl-[acp] <=> Decanoyl-[acp]. Decanoyl-[acp] + NAD+ <=> trans-Dec-2-enoyl-[acp] + NADH + H+ (R04961, EC 1.3.1.9). Catalysed by enoyl-[acyl-carrier protein] reductase II: STND_0376.
Step 17: Decanoyl-[acp] + Malonyl-[acyl-carrier protein] <=> 3-Oxododecanoyl-[acp]. Decanoyl-[acp] + Malonyl-[acyl-carrier protein] <=> 3-Oxododecanoyl-[acp] + CO2 + Acyl-carrier protein (R04963, EC 2.3.1.179). Catalysed by 3-oxoacyl-[acyl-carrier-protein] synthase II: STND_0379.
Step 18: 3-Oxododecanoyl-[acp] <=> (3R)-3-Hydroxydodecanoyl-[acyl-carrier protein]. (3R)-3-Hydroxydodecanoyl-[acyl-carrier protein] + NADP+ <=> 3-Oxododecanoyl-[acp] + NADPH + H+ (R04964, EC 1.1.1.100). Catalysed by 3-oxoacyl-[acyl-carrier protein] reductase: STND_0378.
Step 19: (3R)-3-Hydroxydodecanoyl-[acyl-carrier protein] <=> trans-Dodec-2-enoyl-[acp]. (3R)-3-Hydroxydodecanoyl-[acyl-carrier protein] <=> trans-Dodec-2-enoyl-[acp] + H2O (R04965, EC 4.2.1.59). Catalysed by 3-hydroxyacyl-[acyl-carrier-protein] dehydratase: STND_0381.
Step 20: trans-Dodec-2-enoyl-[acp] <=> Dodecanoyl-[acyl-carrier protein]. Dodecanoyl-[acyl-carrier protein] + NAD+ <=> trans-Dodec-2-enoyl-[acp] + NADH + H+ (R04724, EC 1.3.1.9). Catalysed by enoyl-[acyl-carrier protein] reductase II: STND_0376.
Step 21: Dodecanoyl-[acyl-carrier protein] + Malonyl-[acyl-carrier protein] <=> 3-Oxotetradecanoyl-[acp]. Dodecanoyl-[acyl-carrier protein] + Malonyl-[acyl-carrier protein] <=> 3-Oxotetradecanoyl-[acp] + CO2 + Acyl-carrier protein (R04726, EC 2.3.1.179). Catalysed by 3-oxoacyl-[acyl-carrier-protein] synthase II: STND_0379.
Step 22: 3-Oxotetradecanoyl-[acp] <=> (3R)-3-Hydroxytetradecanoyl-[acyl-carrier protein]. (3R)-3-Hydroxytetradecanoyl-[acyl-carrier protein] + NADP+ <=> 3-Oxotetradecanoyl-[acp] + NADPH + H+ (R04566, EC 1.1.1.100). Catalysed by 3-oxoacyl-[acyl-carrier protein] reductase: STND_0378.
Step 23: (3R)-3-Hydroxytetradecanoyl-[acyl-carrier protein] <=> trans-Tetradec-2-enoyl-[acp]. (3R)-3-Hydroxytetradecanoyl-[acyl-carrier protein] <=> trans-Tetradec-2-enoyl-[acp] + H2O (R04568, EC 4.2.1.59). Catalysed by 3-hydroxyacyl-[acyl-carrier-protein] dehydratase: STND_0381.
Step 24: trans-Tetradec-2-enoyl-[acp] <=> Tetradecanoyl-[acp]. Tetradecanoyl-[acp] + NAD+ <=> trans-Tetradec-2-enoyl-[acp] + NADH + H+ (R04966, EC 1.3.1.9). Catalysed by enoyl-[acyl-carrier protein] reductase II: STND_0376.
Step 25: Tetradecanoyl-[acp] + Malonyl-[acyl-carrier protein] <=> 3-Oxohexadecanoyl-[acp]. Tetradecanoyl-[acp] + Malonyl-[acyl-carrier protein] <=> 3-Oxohexadecanoyl-[acp] + CO2 + Acyl-carrier protein (R04968, EC 2.3.1.179). Catalysed by 3-oxoacyl-[acyl-carrier-protein] synthase II: STND_0379.
Step 26: 3-Oxohexadecanoyl-[acp] <=> (3R)-3-Hydroxypalmitoyl-[acyl-carrier protein]. (3R)-3-Hydroxypalmitoyl-[acyl-carrier protein] + NADP+ <=> 3-Oxohexadecanoyl-[acp] + NADPH + H+ (R04543, EC 1.1.1.100). Catalysed by 3-oxoacyl-[acyl-carrier protein] reductase: STND_0378.
Step 27: (3R)-3-Hydroxypalmitoyl-[acyl-carrier protein] <=> trans-Hexadec-2-enoyl-[acp]. (3R)-3-Hydroxypalmitoyl-[acyl-carrier protein] <=> trans-Hexadec-2-enoyl-[acp] + H2O (R04544, EC 4.2.1.59). Catalysed by 3-hydroxyacyl-[acyl-carrier-protein] dehydratase: STND_0381.
Step 28: trans-Hexadec-2-enoyl-[acp] <=> Hexadecanoyl-[acp]. Hexadecanoyl-[acp] + NAD+ <=> trans-Hexadec-2-enoyl-[acp] + NADH + H+ (R04969, EC 1.3.1.9). Catalysed by enoyl-[acyl-carrier protein] reductase II: STND_0376.

## Valine/isoleucine biosynthesis, pyruvate => valine / 2-oxobutanoate => isoleucine (module M00019, complete in this genome)
Step 1: Pyruvate <=> (S)-2-Acetolactate. (S)-2-Acetolactate + CO2 <=> 2 Pyruvate (R00226, EC 2.2.1.6). Catalysed by acetolactate synthase I/II/III large subunit: STND_0889, STND_1812; acetolactate synthase I/III small subunit: STND_1811.
Step 2: (S)-2-Acetolactate <=> 3-Hydroxy-3-methyl-2-oxobutanoic acid (R05071, EC 1.1.1.86). Catalysed by ketol-acid reductoisomerase: STND_1810.
Step 3: 3-Hydroxy-3-methyl-2-oxobutanoic acid => (R)-2,3-Dihydroxy-3-methylbutanoate. (R)-2,3-Dihydroxy-3-methylbutanoate + NADP+ <=> 3-Hydroxy-3-methyl-2-oxobutanoic acid + NADPH + H+ (R04440, EC 1.1.1.86). Catalysed by ketol-acid reductoisomerase: STND_1810.
- Alternative to steps 2-3: (S)-2-Acetolactate => (R)-2,3-Dihydroxy-3-methylbutanoate. (R)-2,3-Dihydroxy-3-methylbutanoate + NADP+ <=> (S)-2-Acetolactate + NADPH + H+ (R04439, EC 1.1.1.86). Catalysed by ketol-acid reductoisomerase: STND_1810.
Step 4: (R)-2,3-Dihydroxy-3-methylbutanoate <=> 3-Methyl-2-oxobutanoic acid. (R)-2,3-Dihydroxy-3-methylbutanoate <=> 3-Methyl-2-oxobutanoic acid + H2O (R04441, EC 4.2.1.9). Catalysed by dihydroxy-acid dehydratase: STND_1539, STND_1813.
Step 5: 3-Methyl-2-oxobutanoic acid <=> L-Valine. L-Valine + 2-Oxoglutarate <=> 3-Methyl-2-oxobutanoic acid + L-Glutamate (R01214, EC 2.6.1.42). Catalysed by branched-chain amino acid aminotransferase: STND_0590.
Step 6: New starting compound: 2-Oxobutanoate <=> (S)-2-Aceto-2-hydroxybutanoate. Pyruvate + 2-Oxobutanoate <=> (S)-2-Aceto-2-hydroxybutanoate + CO2 (R08648, EC 2.2.1.6). Catalysed by acetolactate synthase I/II/III large subunit: STND_0889, STND_1812; acetolactate synthase I/III small subunit: STND_1811.
Step 7: (S)-2-Aceto-2-hydroxybutanoate <=> (R)-3-Hydroxy-3-methyl-2-oxopentanoate (R05069, EC 1.1.1.86). Catalysed by ketol-acid reductoisomerase: STND_1810.
Step 8: (R)-3-Hydroxy-3-methyl-2-oxopentanoate => (R)-2,3-Dihydroxy-3-methylpentanoate. (R)-2,3-Dihydroxy-3-methylpentanoate + NADP+ <=> (R)-3-Hydroxy-3-methyl-2-oxopentanoate + NADPH + H+ (R05068, EC 1.1.1.86). Catalysed by ketol-acid reductoisomerase: STND_1810.
Step 9: (R)-2,3-Dihydroxy-3-methylpentanoate <=> (S)-3-Methyl-2-oxopentanoic acid. (R)-2,3-Dihydroxy-3-methylpentanoate <=> (S)-3-Methyl-2-oxopentanoic acid + H2O (R05070, EC 4.2.1.9). Catalysed by dihydroxy-acid dehydratase: STND_1539, STND_1813.
Step 10: (S)-3-Methyl-2-oxopentanoic acid <=> L-Isoleucine. L-Isoleucine + 2-Oxoglutarate <=> (S)-3-Methyl-2-oxopentanoic acid + L-Glutamate (R02199, EC 2.6.1.42). Catalysed by branched-chain amino acid aminotransferase: STND_0590.

## De novo purine biosynthesis, PRPP + glutamine => IMP (module M00048, complete in this genome)
Step 1: 5-Phospho-alpha-D-ribose 1-diphosphate + L-Glutamine <=> 5-Phosphoribosylamine. 5-Phosphoribosylamine + Diphosphate + L-Glutamate <=> L-Glutamine + 5-Phospho-alpha-D-ribose 1-diphosphate + H2O (R01072, EC 2.4.2.14). Catalysed by amidophosphoribosyltransferase: STND_0029.
Step 2: 5-Phosphoribosylamine <=> 5'-Phosphoribosylglycinamide. ATP + 5-Phosphoribosylamine + Glycine <=> ADP + Orthophosphate + 5'-Phosphoribosylglycinamide (R04144, EC 6.3.4.13). Catalysed by phosphoribosylamine---glycine ligase: STND_0037.
Step 3: 5'-Phosphoribosylglycinamide <=> 5'-Phosphoribosyl-N-formylglycinamide. 10-Formyltetrahydrofolate + 5'-Phosphoribosylglycinamide <=> Tetrahydrofolate + 5'-Phosphoribosyl-N-formylglycinamide (R04325, EC 2.1.2.2). Catalysed by phosphoribosylglycinamide formyltransferase 1: STND_0031.
Step 4: 5'-Phosphoribosyl-N-formylglycinamide <=> 2-(Formamido)-N1-(5'-phosphoribosyl)acetamidine. ATP + 5'-Phosphoribosyl-N-formylglycinamide + L-Glutamine + H2O <=> ADP + Orthophosphate + 2-(Formamido)-N1-(5'-phosphoribosyl)acetamidine + L-Glutamate (R04463, EC 6.3.5.3). Catalysed by phosphoribosylformylglycinamidine synthase: STND_0028.
Step 5: 2-(Formamido)-N1-(5'-phosphoribosyl)acetamidine <=> Aminoimidazole ribotide. ATP + 2-(Formamido)-N1-(5'-phosphoribosyl)acetamidine <=> ADP + Orthophosphate + Aminoimidazole ribotide (R04208, EC 6.3.3.1). Catalysed by phosphoribosylformylglycinamidine cyclo-ligase: STND_0030.
Step 6: Aminoimidazole ribotide <=> 5-Carboxyamino-1-(5-phospho-D-ribosyl)imidazole. ATP + Aminoimidazole ribotide + HCO3- <=> ADP + Orthophosphate + 5-Carboxyamino-1-(5-phospho-D-ribosyl)imidazole (R07404, EC 6.3.4.18). Catalysed by 5-(carboxyamino)imidazole ribonucleotide synthase: STND_0039.
Step 7: 5-Carboxyamino-1-(5-phospho-D-ribosyl)imidazole <=> 1-(5-Phospho-D-ribosyl)-5-amino-4-imidazolecarboxylate (R07405, EC 5.4.99.18). Catalysed by 5-(carboxyamino)imidazole ribonucleotide mutase: STND_0038.
Step 8: 1-(5-Phospho-D-ribosyl)-5-amino-4-imidazolecarboxylate <=> 1-(5'-Phosphoribosyl)-5-amino-4-(N-succinocarboxamide)-imidazole. ATP + 1-(5-Phospho-D-ribosyl)-5-amino-4-imidazolecarboxylate + L-Aspartate <=> ADP + Orthophosphate + 1-(5'-Phosphoribosyl)-5-amino-4-(N-succinocarboxamide)-imidazole (R04591, EC 6.3.2.6). Catalysed by phosphoribosylaminoimidazole-succinocarboxamide synthase: STND_0027.
Step 9: 1-(5'-Phosphoribosyl)-5-amino-4-(N-succinocarboxamide)-imidazole <=> 1-(5'-Phosphoribosyl)-5-amino-4-imidazolecarboxamide. 1-(5'-Phosphoribosyl)-5-amino-4-(N-succinocarboxamide)-imidazole <=> Fumarate + 1-(5'-Phosphoribosyl)-5-amino-4-imidazolecarboxamide (R04559, EC 4.3.2.2). Catalysed by adenylosuccinate lyase: STND_0042.
Step 10: 1-(5'-Phosphoribosyl)-5-amino-4-imidazolecarboxamide <=> 1-(5'-Phosphoribosyl)-5-formamido-4-imidazolecarboxamide. 10-Formyltetrahydrofolate + 1-(5'-Phosphoribosyl)-5-amino-4-imidazolecarboxamide <=> Tetrahydrofolate + 1-(5'-Phosphoribosyl)-5-formamido-4-imidazolecarboxamide (R04560, EC 2.1.2.3). Catalysed by phosphoribosylaminoimidazolecarboxamide formyltransferase / IMP cyclohydrolase: STND_0032.
Step 11: 1-(5'-Phosphoribosyl)-5-formamido-4-imidazolecarboxamide <=> IMP. IMP + H2O <=> 1-(5'-Phosphoribosyl)-5-formamido-4-imidazolecarboxamide (R01127, EC 3.5.4.10). Catalysed by phosphoribosylaminoimidazolecarboxamide formyltransferase / IMP cyclohydrolase: STND_0032.

## Histidine biosynthesis, PRPP => histidine (module M00026, complete in this genome)
Step 1: 5-Phospho-alpha-D-ribose 1-diphosphate <=> 1-(5-Phospho-D-ribosyl)-ATP. 1-(5-Phospho-D-ribosyl)-ATP + Diphosphate <=> ATP + 5-Phospho-alpha-D-ribose 1-diphosphate (R01071, EC 2.4.2.17). Catalysed by ATP phosphoribosyltransferase: STND_1174; ATP phosphoribosyltransferase regulatory subunit: STND_1175.
Step 2: 1-(5-Phospho-D-ribosyl)-ATP <=> Phosphoribosyl-AMP. 1-(5-Phospho-D-ribosyl)-ATP + H2O <=> Phosphoribosyl-AMP + Diphosphate (R04035, EC 3.6.1.31). Catalysed by phosphoribosyl-ATP pyrophosphohydrolase: STND_1167.
Step 3: Phosphoribosyl-AMP <=> 5-(5-Phospho-D-ribosylaminoformimino)-1-(5-phosphoribosyl)-imidazole-4-carboxamide. Phosphoribosyl-AMP + H2O <=> 5-(5-Phospho-D-ribosylaminoformimino)-1-(5-phosphoribosyl)-imidazole-4-carboxamide (R04037, EC 3.5.4.19). Catalysed by phosphoribosyl-AMP cyclohydrolase: STND_1168.
Step 4: 5-(5-Phospho-D-ribosylaminoformimino)-1-(5-phosphoribosyl)-imidazole-4-carboxamide <=> N-(5'-Phospho-D-1'-ribulosylformimino)-5-amino-1-(5''-phospho-D-ribosyl)-4-imidazolecarboxamide (R04640, EC 5.3.1.16). Catalysed by phosphoribosylformimino-5-aminoimidazole carboxamide ribotide isomerase: STND_1170.
Step 5: N-(5'-Phospho-D-1'-ribulosylformimino)-5-amino-1-(5''-phospho-D-ribosyl)-4-imidazolecarboxamide <=> D-erythro-1-(Imidazol-4-yl)glycerol 3-phosphate. N-(5'-Phospho-D-1'-ribulosylformimino)-5-amino-1-(5''-phospho-D-ribosyl)-4-imidazolecarboxamide + L-Glutamine <=> D-erythro-1-(Imidazol-4-yl)glycerol 3-phosphate + 1-(5'-Phosphoribosyl)-5-amino-4-imidazolecarboxamide + L-Glutamate (R04558, EC 4.3.2.10). Catalysed by imidazole glycerol-phosphate synthase subunit HisF: STND_1169; imidazole glycerol-phosphate synthase subunit HisH: STND_1171.
Step 6: D-erythro-1-(Imidazol-4-yl)glycerol 3-phosphate <=> 3-(Imidazol-4-yl)-2-oxopropyl phosphate. D-erythro-1-(Imidazol-4-yl)glycerol 3-phosphate <=> 3-(Imidazol-4-yl)-2-oxopropyl phosphate + H2O (R03457, EC 4.2.1.19). Catalysed by imidazoleglycerol-phosphate dehydratase: STND_1172.
Step 7: 3-(Imidazol-4-yl)-2-oxopropyl phosphate <=> L-Histidinol phosphate. L-Histidinol phosphate + 2-Oxoglutarate <=> 3-(Imidazol-4-yl)-2-oxopropyl phosphate + L-Glutamate (R03243, EC 2.6.1.9). Catalysed by histidinol-phosphate aminotransferase: STND_1176.
Step 8: L-Histidinol phosphate <=> L-Histidinol. L-Histidinol phosphate + H2O <=> L-Histidinol + Orthophosphate (R03013, EC 3.1.3.15). Catalysed by histidinol-phosphatase (PHP family): STND_1184.
Step 9: L-Histidinol <=> L-Histidinal. L-Histidinol + NAD+ <=> L-Histidinal + NADH + H+ (R03012, EC 1.1.1.23). Catalysed by histidinol dehydrogenase: STND_1173.
Step 10: L-Histidinal <=> L-Histidine. L-Histidinal + H2O + NAD+ <=> L-Histidine + NADH + H+ (R01163, EC 1.1.1.23). Catalysed by histidinol dehydrogenase: STND_1173.

## Glycolysis (Embden-Meyerhof pathway), glucose => pyruvate (module M00001, complete in this genome)
Step 1: alpha-D-Glucose <=> alpha-D-Glucose 6-phosphate. ATP + alpha-D-Glucose <=> ADP + alpha-D-Glucose 6-phosphate (R01786, EC 2.7.1.2). Catalysed by glucokinase: STND_0717.
Step 2: alpha-D-Glucose 6-phosphate <=> D-Fructose 6-phosphate (R13199, EC 5.3.1.9). Catalysed by glucose-6-phosphate isomerase: STND_0195.
Step 3: D-Fructose 6-phosphate <=> D-Fructose 1,6-bisphosphate. ATP + D-Fructose 6-phosphate <=> ADP + D-Fructose 1,6-bisphosphate (R00756, EC 2.7.1.11). Catalysed by 6-phosphofructokinase 1: STND_1133.
Step 4: D-Fructose 1,6-bisphosphate <=> Glycerone phosphate + D-Glyceraldehyde 3-phosphate (R01068, EC 4.1.2.13). Catalysed by fructose-bisphosphate aldolase, class II: STND_1852.
Step 5: Glycerone phosphate <=> D-Glyceraldehyde 3-phosphate. D-Glyceraldehyde 3-phosphate <=> Glycerone phosphate (R01015, EC 5.3.1.1). Catalysed by triosephosphate isomerase (TIM): STND_0485.
Step 6: D-Glyceraldehyde 3-phosphate <=> 3-Phospho-D-glyceroyl phosphate. D-Glyceraldehyde 3-phosphate + Orthophosphate + NAD+ <=> 3-Phospho-D-glyceroyl phosphate + NADH + H+ (R01061, EC 1.2.1.12). Catalysed by glyceraldehyde 3-phosphate dehydrogenase (phosphorylating): STND_1725.
Step 7: 3-Phospho-D-glyceroyl phosphate <=> 3-Phospho-D-glycerate. ATP + 3-Phospho-D-glycerate <=> ADP + 3-Phospho-D-glyceroyl phosphate (R01512, EC 2.7.2.3). Catalysed by phosphoglycerate kinase: STND_1718.
Step 8: 3-Phospho-D-glycerate <=> 2-Phospho-D-glycerate. 2-Phospho-D-glycerate <=> 3-Phospho-D-glycerate (R01518, EC 5.4.2.11). Catalysed by 2,3-bisphosphoglycerate-dependent phosphoglycerate mutase: STND_1142.
Step 9: 2-Phospho-D-glycerate <=> Phosphoenolpyruvate. 2-Phospho-D-glycerate <=> Phosphoenolpyruvate + H2O (R00658, EC 4.2.1.11). Catalysed by enolase 1/2/3: STND_0634.
Step 10: Phosphoenolpyruvate <=> Pyruvate. ATP + Pyruvate <=> ADP + Phosphoenolpyruvate (R00200, EC 2.7.1.40). Catalysed by pyruvate kinase: STND_1132.

## Methionine biosynthesis, aspartate => homoserine => methionine (module M00017, complete in this genome)
Step 1: L-Aspartate <=> 4-Phospho-L-aspartate. ATP + L-Aspartate <=> ADP + 4-Phospho-L-aspartate (R00480, EC 2.7.2.4). Catalysed by aspartate kinase: STND_0370.
Step 2: 4-Phospho-L-aspartate <=> L-Aspartate 4-semialdehyde. L-Aspartate 4-semialdehyde + Orthophosphate + NADP+ <=> 4-Phospho-L-aspartate + NADPH + H+ (R02291, EC 1.2.1.11). Catalysed by aspartate-semialdehyde dehydrogenase: STND_1246.
Step 3: L-Aspartate 4-semialdehyde <=> L-Homoserine. L-Homoserine + NAD+ <=> L-Aspartate 4-semialdehyde + NADH + H+ (R01773, EC 1.1.1.3). Catalysed by homoserine dehydrogenase: STND_0466. Alternatively: L-Homoserine + NADP+ <=> L-Aspartate 4-semialdehyde + NADPH + H+ (R01775, EC 1.1.1.3). Catalysed by homoserine dehydrogenase: STND_0466.
Step 4: L-Homoserine <=> O-Succinyl-L-homoserine. Succinyl-CoA + L-Homoserine <=> CoA + O-Succinyl-L-homoserine (R01777, EC 2.3.1.46). Catalysed by homoserine O-succinyltransferase/O-acetyltransferase: STND_1159.
Step 5: O-Succinyl-L-homoserine <=> L-Cystathionine. O-Succinyl-L-homoserine + L-Cysteine <=> L-Cystathionine + Succinate (R03260, EC 2.5.1.48). Catalysed by cystathionine gamma-synthase: STND_0344.
Step 6: From the product of step 3: L-Homoserine <=> O-Phospho-L-homoserine. ATP + L-Homoserine <=> ADP + O-Phospho-L-homoserine (R01771, EC 2.7.1.39). Catalysed by homoserine kinase: STND_0467.
Step 7: O-Phospho-L-homoserine <=> L-Cystathionine. Reaction R13363. No gene is listed for this step.
Step 8: L-Cystathionine <=> L-Homocysteine. L-Cystathionine + H2O <=> L-Homocysteine + Ammonia + Pyruvate (R01286, EC 4.4.1.13). Catalysed by cysteine-S-conjugate beta-lyase: STND_0834; cysteine-S-conjugate beta-lyase: STND_0345.
Step 9: L-Homocysteine <=> L-Methionine. 5-Methyltetrahydropteroyltri-L-glutamate + L-Homocysteine <=> Tetrahydropteroyltri-L-glutamate + L-Methionine (R04405, EC 2.1.1.14). Catalysed by 5-methyltetrahydropteroyltriglutamate--homocysteine methyltransferase: STND_0776.

## Deoxyribonucleotide biosynthesis, ADP/GDP/CDP/UDP => dATP/dGTP/dCTP/dUTP (module M00053, complete in this genome)
Step 1: ADP <=> dADP. dADP + Thioredoxin disulfide + H2O <=> Thioredoxin + ADP (R02017, EC 1.17.4.1). Catalysed by ribonucleoside-diphosphate reductase alpha chain: STND_1220; ribonucleoside-diphosphate reductase beta chain: STND_1221.
Step 2: dADP <=> dATP. ATP + dADP <=> ADP + dATP (R01137, EC 2.7.4.6). Catalysed by nucleoside-diphosphate kinase: STND_0878.
Step 3: New starting compound: GDP <=> dGDP. dGDP + Thioredoxin disulfide + H2O <=> GDP + Thioredoxin (R02019, EC 1.17.4.1). Catalysed by ribonucleoside-diphosphate reductase alpha chain: STND_1220; ribonucleoside-diphosphate reductase beta chain: STND_1221.
Step 4: dGDP <=> dGTP. ATP + dGDP <=> ADP + dGTP (R01857, EC 2.7.4.6). Catalysed by nucleoside-diphosphate kinase: STND_0878.
Step 5: New starting compound: CDP <=> dCDP. dCDP + Thioredoxin disulfide + H2O <=> Thioredoxin + CDP (R02024, EC 1.17.4.1). Catalysed by ribonucleoside-diphosphate reductase alpha chain: STND_1220; ribonucleoside-diphosphate reductase beta chain: STND_1221.
Step 6: dCDP <=> dCTP. ATP + dCDP <=> ADP + dCTP (R02326, EC 2.7.4.6). Catalysed by nucleoside-diphosphate kinase: STND_0878.
Step 7: New starting compound: UDP <=> dUDP. dUDP + Thioredoxin disulfide + H2O <=> Thioredoxin + UDP (R02018, EC 1.17.4.1). Catalysed by ribonucleoside-diphosphate reductase alpha chain: STND_1220; ribonucleoside-diphosphate reductase beta chain: STND_1221.
Step 8: dUDP <=> dUTP. ATP + dUDP <=> ADP + dUTP (R02331, EC 2.7.4.6). Catalysed by nucleoside-diphosphate kinase: STND_0878.

## PreQ1 biosynthesis, GTP => 7-Aminomethyl-7-deazaguanine (module M00988, complete in this genome)
Step 1: GTP <=> Formamidopyrimidine nucleoside triphosphate. GTP + H2O <=> Formamidopyrimidine nucleoside triphosphate (R00428, EC 3.5.4.16). Catalysed by GTP cyclohydrolase IA: STND_1477.
Step 2: Formamidopyrimidine nucleoside triphosphate <=> 2,5-Diaminopyrimidine nucleoside triphosphate. Formamidopyrimidine nucleoside triphosphate + H2O <=> 2,5-Diaminopyrimidine nucleoside triphosphate + Formate (R05046, EC 3.5.4.16). Catalysed by GTP cyclohydrolase IA: STND_1477.
Step 3: 2,5-Diaminopyrimidine nucleoside triphosphate <=> 2,5-Diamino-6-(5'-triphosphoryl-3',4'-trihydroxy-2'-oxopentyl)-amino-4-oxopyrimidine (R05048, EC 3.5.4.16). Catalysed by GTP cyclohydrolase IA: STND_1477.
Step 4: 2,5-Diamino-6-(5'-triphosphoryl-3',4'-trihydroxy-2'-oxopentyl)-amino-4-oxopyrimidine <=> 7,8-Dihydroneopterin 3'-triphosphate. 7,8-Dihydroneopterin 3'-triphosphate + H2O <=> 2,5-Diamino-6-(5'-triphosphoryl-3',4'-trihydroxy-2'-oxopentyl)-amino-4-oxopyrimidine (R04639, EC 3.5.4.16). Catalysed by GTP cyclohydrolase IA: STND_1477.
Step 5: 7,8-Dihydroneopterin 3'-triphosphate <=> 6-Carboxy-5,6,7,8-tetrahydropterin. 7,8-Dihydroneopterin 3'-triphosphate + H2O <=> 6-Carboxy-5,6,7,8-tetrahydropterin + Acetaldehyde + Triphosphate (R09959, EC 4.1.2.50). Catalysed by 6-pyruvoyltetrahydropterin/6-carboxytetrahydropterin synthase: STND_0813.
Step 6: 6-Carboxy-5,6,7,8-tetrahydropterin <=> 7-Carboxy-7-carbaguanine. 6-Carboxy-5,6,7,8-tetrahydropterin <=> 7-Carboxy-7-carbaguanine + Ammonia (R10002, EC 4.3.99.3). Catalysed by 7-carboxy-7-deazaguanine synthase: STND_0814.
Step 7: 7-Carboxy-7-carbaguanine <=> 7-Cyano-7-carbaguanine. 2 ATP + Ammonia + 7-Carboxy-7-carbaguanine <=> 2 AMP + 2 Diphosphate + 7-Cyano-7-carbaguanine (R09978, EC 6.3.4.20). Catalysed by 7-cyano-7-deazaguanine synthase: STND_0812.
Step 8: 7-Cyano-7-carbaguanine <=> 7-Aminomethyl-7-carbaguanine. 7-Aminomethyl-7-carbaguanine + 2 NADP+ <=> 7-Cyano-7-carbaguanine + 2 NADPH + 2 H+ (R07605, EC 1.7.1.13). Catalysed by 7-cyano-7-deazaguanine reductase: STND_0815.

## Citrate cycle, first carbon oxidation, oxaloacetate => 2-oxoglutarate (module M00010, complete in this genome)
Step 1: Oxaloacetate + Acetyl-CoA <=> Citrate. Citrate + CoA <=> Acetyl-CoA + H2O + Oxaloacetate (R00351, EC 2.3.3.1, 2.3.3.5). Catalysed by citrate synthase: STND_1217.
Step 2: Citrate <=> Isocitrate. Citrate <=> cis-Aconitate + H2O (R01325, EC 4.2.1.3). Catalysed by aconitate hydratase: STND_1218. Then: Isocitrate <=> cis-Aconitate + H2O (R01900, EC 4.2.1.3). Catalysed by aconitate hydratase: STND_1218. Alternatively: Citrate <=> Isocitrate (R01324, EC 4.2.1.3). Catalysed by aconitate hydratase: STND_1218.
Step 3: Isocitrate <=> 2-Oxoglutarate. Isocitrate + NADP+ <=> Oxalosuccinate + NADPH + H+ (R01899, EC 1.1.1.42). Catalysed by isocitrate dehydrogenase: STND_1216. Then: Oxalosuccinate <=> 2-Oxoglutarate + CO2 (R00268, EC 1.1.1.42). Catalysed by isocitrate dehydrogenase: STND_1216. Alternatively: Isocitrate + NADP+ <=> 2-Oxoglutarate + CO2 + NADPH + H+ (R00267, EC 1.1.1.42). Catalysed by isocitrate dehydrogenase: STND_1216.

## UDP-MurNAc biosynthesis, Fru-6P => UDP-MurNAc (module M00995, complete in this genome)
Step 1: D-Fructose 6-phosphate <=> D-Glucosamine 6-phosphate. L-Glutamine + D-Fructose 6-phosphate <=> L-Glutamate + D-Glucosamine 6-phosphate (R00768, EC 2.6.1.16). Catalysed by glutamine---fructose-6-phosphate transaminase (isomerizing): STND_0849.
Step 2: D-Glucosamine 6-phosphate <=> alpha-D-Glucosamine 1-phosphate. alpha-D-Glucosamine 1-phosphate <=> D-Glucosamine 6-phosphate (R02060, EC 5.4.2.10). Catalysed by phosphoglucosamine mutase: STND_1201.
Step 3: alpha-D-Glucosamine 1-phosphate <=> N-Acetyl-alpha-D-glucosamine 1-phosphate. Acetyl-CoA + alpha-D-Glucosamine 1-phosphate <=> CoA + N-Acetyl-alpha-D-glucosamine 1-phosphate (R05332, EC 2.3.1.157). Catalysed by bifunctional UDP-N-acetylglucosamine pyrophosphorylase / glucosamine-1-phosphate N-acetyltransferase: STND_0560.
Step 4: N-Acetyl-alpha-D-glucosamine 1-phosphate <=> UDP-N-acetyl-alpha-D-glucosamine. UTP + N-Acetyl-alpha-D-glucosamine 1-phosphate <=> Diphosphate + UDP-N-acetyl-alpha-D-glucosamine (R00416, EC 2.7.7.23). Catalysed by bifunctional UDP-N-acetylglucosamine pyrophosphorylase / glucosamine-1-phosphate N-acetyltransferase: STND_0560.
Step 5: UDP-N-acetyl-alpha-D-glucosamine <=> UDP-N-acetyl-3-(1-carboxyvinyl)-D-glucosamine. Phosphoenolpyruvate + UDP-N-acetyl-alpha-D-glucosamine <=> UDP-N-acetyl-3-(1-carboxyvinyl)-D-glucosamine + Orthophosphate (R00660, EC 2.5.1.7). Catalysed by UDP-N-acetylglucosamine 1-carboxyvinyltransferase: STND_1085, STND_1494.
Step 6: UDP-N-acetyl-3-(1-carboxyvinyl)-D-glucosamine <=> UDP-N-acetylmuramate. UDP-N-acetylmuramate + NAD+ <=> UDP-N-acetyl-3-(1-carboxyvinyl)-D-glucosamine + NADH + H+ (R03191, EC 1.3.1.98). Catalysed by UDP-N-acetylmuramate dehydrogenase: STND_1472. Alternatively: UDP-N-acetylmuramate + NADP+ <=> UDP-N-acetyl-3-(1-carboxyvinyl)-D-glucosamine + NADPH + H+ (R03192, EC 1.3.1.98). Catalysed by UDP-N-acetylmuramate dehydrogenase: STND_1472.

## Tryptophan biosynthesis, chorismate => tryptophan (module M00023, complete in this genome)
Step 1: Chorismate <=> Anthranilate. Chorismate + Ammonia <=> Anthranilate + Pyruvate + H2O (R00985, EC 4.1.3.27). Catalysed by anthranilate synthase component I: STND_1527; anthranilate synthase component II: STND_1526. Alternatively: Chorismate + L-Glutamine <=> Anthranilate + Pyruvate + L-Glutamate (R00986, EC 4.1.3.27). Catalysed by anthranilate synthase component I: STND_1527; anthranilate synthase component II: STND_1526.
Step 2: Anthranilate <=> N-(5-Phospho-D-ribosyl)anthranilate. N-(5-Phospho-D-ribosyl)anthranilate + Diphosphate <=> Anthranilate + 5-Phospho-alpha-D-ribose 1-diphosphate (R01073, EC 2.4.2.18). Catalysed by anthranilate phosphoribosyltransferase: STND_1525.
Step 3: N-(5-Phospho-D-ribosyl)anthranilate <=> 1-(2-Carboxyphenylamino)-1-deoxy-D-ribulose 5-phosphate (R03509, EC 5.3.1.24). Catalysed by phosphoribosylanthranilate isomerase: STND_1523.
Step 4: 1-(2-Carboxyphenylamino)-1-deoxy-D-ribulose 5-phosphate <=> Indoleglycerol phosphate. 1-(2-Carboxyphenylamino)-1-deoxy-D-ribulose 5-phosphate <=> Indoleglycerol phosphate + CO2 + H2O (R03508, EC 4.1.1.48). Catalysed by indole-3-glycerol phosphate synthase: STND_1524.
Step 5: Indoleglycerol phosphate <=> L-Tryptophan. L-Serine + Indoleglycerol phosphate <=> L-Tryptophan + D-Glyceraldehyde 3-phosphate + H2O (R02722, EC 4.2.1.20). Catalysed by tryptophan synthase alpha chain: STND_1521; tryptophan synthase beta chain: STND_1522.

## Pyrimidine deoxyribonucleotide biosynthesis, UDP => dTTP (module M00938, complete in this genome)
Step 1: UDP <=> dUDP. Reaction R02018 (STND_1220, STND_1221), as in step 7 of module M00053.
Step 2: dUDP <=> dUTP. Reaction R02331 (STND_0878), as in step 8 of module M00053.
Step 3: dUTP <=> dUMP. dUTP + H2O <=> dUMP + Diphosphate (R02100, EC 3.6.1.23). Catalysed by dUTP diphosphatase: STND_1761.
Step 4: dUMP <=> dTMP. dUMP + 5,10-Methylenetetrahydrofolate <=> Dihydrofolate + dTMP (R02101, EC 2.1.1.45). Catalysed by thymidylate synthase: STND_0578.
Step 5: dTMP <=> dTDP. ATP + dTMP <=> ADP + dTDP (R02094, EC 2.7.4.9). Catalysed by dTMP kinase: STND_0486.
Step 6: dTDP <=> dTTP. ATP + dTDP <=> ADP + dTTP (R02093, EC 2.7.4.6). Catalysed by nucleoside-diphosphate kinase: STND_0878.

## Ornithine biosynthesis, glutamate => ornithine (module M00028, complete in this genome)
Step 1: L-Glutamate <=> N-Acetyl-L-glutamate. Acetyl-CoA + L-Glutamate <=> CoA + N-Acetyl-L-glutamate (R00259, EC 2.3.1.1). Catalysed by glutamate N-acetyltransferase / amino-acid N-acetyltransferase: STND_0462.
Step 2: N-Acetyl-L-glutamate <=> N-Acetyl-L-glutamate 5-phosphate. ATP + N-Acetyl-L-glutamate <=> ADP + N-Acetyl-L-glutamate 5-phosphate (R02649, EC 2.7.2.8). Catalysed by acetylglutamate kinase: STND_0463.
Step 3: N-Acetyl-L-glutamate 5-phosphate <=> N-Acetyl-L-glutamate 5-semialdehyde. N-Acetyl-L-glutamate 5-semialdehyde + Orthophosphate + NADP+ <=> N-Acetyl-L-glutamate 5-phosphate + NADPH + H+ (R03443, EC 1.2.1.38). Catalysed by N-acetyl-gamma-glutamyl-phosphate reductase: STND_0461.
Step 4: N-Acetyl-L-glutamate 5-semialdehyde <=> N-Acetylornithine. N-Acetylornithine + 2-Oxoglutarate <=> N-Acetyl-L-glutamate 5-semialdehyde + L-Glutamate (R02283, EC 2.6.1.11). Catalysed by acetylornithine/N-succinyldiaminopimelate aminotransferase: STND_0464.
Step 5: N-Acetylornithine <=> L-Ornithine. N-Acetylornithine + L-Glutamate <=> L-Ornithine + N-Acetyl-L-glutamate (R02282, EC 2.3.1.35). Catalysed by glutamate N-acetyltransferase / amino-acid N-acetyltransferase: STND_0462.

## Guanine ribonucleotide biosynthesis, IMP => GDP,GTP (module M00050, complete in this genome)
Step 1: IMP <=> Xanthosine 5'-phosphate. IMP + NAD+ + H2O <=> Xanthosine 5'-phosphate + NADH + H+ (R01130, EC 1.1.1.205). Catalysed by IMP dehydrogenase: STND_1959.
